# Riboflavin metabolism - Flavobacterium sp. YJ01
KEGG pathway fly00740
Organism: Flavobacterium sp. YJ01 (Prokaryotes > Bacteria > Bacteroidota > Flavobacterium)
The steps and any description are KEGG's general ones. This genome's genes are matched to them by orthology.
Only part of this genome's gene assignments is listed here.
Class: Metabolism > Metabolism of cofactors and vitamins

Reactions
- GTP => 2,5-Diamino-6-(5-phospho-D-ribosylamino)pyrimidin-4(3H)-one. GTP + 4 H2O <=> Formate + 2,5-Diamino-6-(5-phospho-D-ribosylamino)pyrimidin-4(3H)-one + 2 Orthophosphate (R00425, EC 3.5.4.25). Catalysed by 3,4-dihydroxy 2-butanone 4-phosphate synthase / GTP cyclohydrolase II: ribB (P0R33_06085).
- 2,5-Diamino-6-(5-phospho-D-ribosylamino)pyrimidin-4(3H)-one => 5-Amino-6-(5'-phosphoribosylamino)uracil. 2,5-Diamino-6-(5-phospho-D-ribosylamino)pyrimidin-4(3H)-one + H2O <=> 5-Amino-6-(5'-phosphoribosylamino)uracil + Ammonia (R03459, EC 3.5.4.26). Catalysed by diaminohydroxyphosphoribosylaminopyrimidine deaminase / 5-amino-6-(5-phosphoribosylamino)uracil reductase: ribD (P0R33_17285).
- 5-Amino-6-(5'-phosphoribosylamino)uracil => 5-Amino-6-(5'-phospho-D-ribitylamino)uracil. 5-Amino-6-(5'-phospho-D-ribitylamino)uracil + NADP+ <=> 5-Amino-6-(5'-phosphoribosylamino)uracil + NADPH + H+ (R03458, EC 1.1.1.193). Catalysed by diaminohydroxyphosphoribosylaminopyrimidine deaminase / 5-amino-6-(5-phosphoribosylamino)uracil reductase: ribD.
- D-Ribulose 5-phosphate => L-3,4-Dihydroxybutan-2-one 4-phosphate. D-Ribulose 5-phosphate <=> L-3,4-Dihydroxybutan-2-one 4-phosphate + Formate (R07281, EC 4.1.99.12). Catalysed by 3,4-dihydroxy 2-butanone 4-phosphate synthase / GTP cyclohydrolase II: ribB.
- 5-Amino-6-(1-D-ribitylamino)uracil + L-3,4-Dihydroxybutan-2-one 4-phosphate => 6,7-Dimethyl-8-(D-ribityl)lumazine. 5-Amino-6-(1-D-ribitylamino)uracil + L-3,4-Dihydroxybutan-2-one 4-phosphate <=> 6,7-Dimethyl-8-(D-ribityl)lumazine + 2 H2O + Orthophosphate (R04457, EC 2.5.1.78). Catalysed by 6,7-dimethyl-8-ribityllumazine synthase: ribH (P0R33_16280).
